One subsystem of iBWG_1329 (pascalaldo/bigg_models_data), a genome-scale metabolic model of an organism or community that the file does not name: 6 reactions and 10 genes.
The model file names no subsystems; reactions are grouped by the subsystem or pathway that their identifiers have in BiGG, VMH, KEGG or MetaCyc, so a group may be only a fragment of its pathway.

reaction | equation | compartment | EC | gene rule | PMID
glutaminase | L-Glutamine + H2O → L-Glutamate + Ammonium | periplasm | 1.4.1.13, 1.4.7.1, 3.5.1.2 | BWG_2679 | -
glutamine synthetase | ATP + L-Glutamate + Ammonium → ADP + L-Glutamine + H+ + Phosphate | cytosol | 6.3.1.2 | BWG_3540 or BWG_1129 | -
glutaminase | L-Glutamine + H2O → L-Glutamate + Ammonium | cytosol | 1.4.1.13, 1.4.7.1, 3.5.1.2 | BWG_1625 or BWG_0366 or BWG_1343 | -
Glutamate Decarboxylase | L-Glutamate + H+ → 4-Aminobutanoate + CO2 | cytosol | 4.1.1.15 | BWG_1314 | -
glutamate dehydrogenase (NADP) | L-Glutamate + H2O + NADP+ ⇌ 2-Oxoglutarate + H+ + NADPH + Ammonium | cytosol | 1.4.1.13, 1.4.1.3, 1.4.1.4 | BWG_1574 | -
glutamate synthase (NADPH) | 2-Oxoglutarate + L-Glutamine + H+ + NADPH → 2 L-Glutamate + NADP+ | cytosol | 1.4.1.13 | BWG_2914 and BWG_2915 | -

Genes: BWG_3540, BWG_1129, BWG_1314, BWG_1574, BWG_1625, BWG_0366, BWG_1343, BWG_2679, BWG_2914, BWG_2915

Subsystem: Glutamate metabolism